One subsystem of SRR9206456.asm1 (Gibbons-Lab/2021_microbiome_course_data), a genome-scale metabolic model of an organism or community that the file does not name: 46 reactions and 28 genes.
The model file names no subsystems; reactions are grouped by the subsystem or pathway that their identifiers have in BiGG, VMH, KEGG or MetaCyc, so a group may be only a fragment of its pathway.

- (R)-3-Hydroxyoctanoyl-[acyl-carrier protein] -> H2O + Trans-Oct-2-enoyl-[acyl-carrier protein] in the cytosol. 3-hydroxyacyl-[acyl-carrier-protein] dehydratase (n-C8:0) (EC 2.3.1.-, 2.3.1.85, 2.3.1.86, 4.2.1.58, 4.2.1.59, 4.2.1.61), encoded by k141_54_10. KEGG R04537; MetaNetX MNXR94888.
- H+ + NADH + Trans-Oct-2-enoyl-[acyl-carrier protein] -> NAD+ + Octanoyl-ACP (n-C8:0ACP) in the cytosol. Enoyl-[acyl-carrier-protein] reductase (NADH) (n-C8:0) (EC 2.3.1.-), encoded by k141_46_20. MetaNetX MNXR97867.
- H2O + Octanoyl-ACP (n-C8:0ACP) -> Acyl carrier protein + H+ + Octanoate (n-C8:0) in the cytosol. Fatty-acyl-ACP hydrolase (EC 3.1.2.21), no gene assigned. MetaNetX MNXR99125.
- Acyl carrier protein + ATP + Tetradecenoate (n-C14:1) -> AMP + Diphosphate + Cis-tetradec-7-enoyl-[acyl-carrier protein] (n-C14:1) in the cytosol. Acyl-[acyl-carrier-protein] synthetase  (n-C14:1) (EC 6.2.1.20), encoded by k141_37_33 or k141_38_9. MetaNetX MNXR95141.
- Acyl carrier protein + ATP + Hexadecenoate (n-C16:1) -> AMP + Cis-hexadec-9-enoyl-[acyl-carrier protein] (n-C16:1) + Diphosphate in the cytosol. Acyl-[acyl-carrier-protein] synthetase  (n-C16:1), encoded by k141_37_33 or k141_38_9. MetaNetX MNXR95143.
- Acyl carrier protein + ATP + Dodecanoate (n-C12:0) -> AMP + Dodecanoyl-ACP (n-C12:0ACP) + Diphosphate in the cytosol. Acyl-[acyl-carrier-protein] synthetase  (n-C12:0) (EC 6.2.1.), encoded by k141_37_33 or k141_38_9. MetaNetX MNXR95146.
- Acyl carrier protein + ATP + Octanoate (n-C8:0) -> AMP + Octanoyl-ACP (n-C8:0ACP) + Diphosphate in the cytosol. Acyl-[acyl-carrier-protein] synthetase  (n-C8:0) (EC 6.2.1.), encoded by k141_37_33 or k141_38_9. MetaNetX MNXR95148.
- 2 D-Alanine + ATP <-> ADP + D-Alanyl-D-alanine + H+ + Phosphate in the cytosol. D-alanine-D-alanine ligase (reversible) (EC 6.3.2.4), encoded by k141_76_34 or k141_84_164. Rhea 11224, 11225; KEGG R01150; MetaNetX MNXR95678.
- D-Alanyl-D-alanine + ATP + UDP-N-acetylmuramoyl-L-alanyl-D-gamma-glutamyl-meso-2,6-diaminopimelate -> ADP + H+ + Phosphate + UDP-N-acetylmuramoyl-L-alanyl-D-glutamyl-meso-2,6-diaminopimeloyl-D-alanyl-D-alanine in the cytosol. UDP-N-acetylmuramoyl-L-alanyl-D-glutamyl-meso-2,6-diaminopimeloyl-D-alanyl-D-alanine synthetase (EC 6.3.2.10), encoded by k141_41_14. MetaNetX MNXR105094.
- Undecaprenyl phosphate + UDP-N-acetylmuramoyl-L-alanyl-D-glutamyl-meso-2,6-diaminopimeloyl-D-alanyl-D-alanine -> Undecaprenyl-diphospho-N-acetylmuramoyl-L-alanyl-D-glutamyl-meso-2,6-diaminopimeloyl-D-alanyl-D-alanine + UMP in the cytosol. Phospho-N-acetylmuramoyl-pentapeptide-transferase (meso-2,6-diaminopimelate) (EC 2.7.8.13), encoded by k141_52_79. MetaNetX MNXR102373.
- UDP-N-acetyl-D-glucosamine + Undecaprenyl-diphospho-N-acetylmuramoyl-L-alanyl-D-glutamyl-meso-2,6-diaminopimeloyl-D-alanyl-D-alanine -> H+ + Undecaprenyl-diphospho-N-acetylmuramoyl-(N-acetylglucosamine)-L-ala-D-glu-meso-2,6-diaminopimeloyl-D-ala-D-ala + UDP in the cytosol. UDP-N-acetylglucosamine-N-acetylmuramyl-(pentapeptide)pyrophosphoryl-undecaprenol N-acetylglucosamine transferase (EC 2.4.1.227), encoded by k141_69_28. Rhea 31227, 31228; KEGG R05032, R06174; MetaNetX MNXR139325.
- ATP [cytosol] + CoA [cytosol] + Decanoate (n-C10:0) [periplasm] + H+ [periplasm] -> AMP [cytosol] + Decanoyl-CoA (n-C10:0CoA) [cytosol] + H+ [cytosol] + Diphosphate [cytosol]. Fatty-acid-CoA ligase (decanoate transport via vectoral Co-A coupling), encoded by k141_37_33 or k141_3_36 or k141_84_73 or k141_91_59. MetaNetX MNXR99142.
- Decanoyl-CoA (n-C10:0CoA) + H2O -> CoA + Decanoate (n-C10:0) + H+ in the cytosol. Fatty-acid-CoA thioesterase (decanoate) (EC 3.1.2.2), no gene assigned. MetaNetX MNXR99127.
- ATP [cytosol] + CoA [cytosol] + Dodecanoate (n-C12:0) [periplasm] + H+ [periplasm] -> AMP [cytosol] + Dodecanoyl-CoA (n-C12:0CoA) [cytosol] + H+ [cytosol] + Diphosphate [cytosol]. Fatty-acid-CoA ligase (dodecanoate transport via vectoral Co-A coupling), encoded by k141_37_33 or k141_3_36 or k141_84_73 or k141_91_59. MetaNetX MNXR99144.
- Dodecanoyl-CoA (n-C12:0CoA) + H2O -> CoA + Dodecanoate (n-C12:0) + H+ in the cytosol. Fatty-acid-CoA thioesterase (dodecanoate) (EC 3.1.2.2), no gene assigned. MetaNetX MNXR99128.
- ATP [cytosol] + CoA [cytosol] + H+ [periplasm] + Tetradecanoate (n-C14:0) [periplasm] -> AMP [cytosol] + H+ [cytosol] + Diphosphate [cytosol] + Tetradecanoyl-CoA (n-C14:0CoA) [cytosol]. Fatty-acid-CoA ligase (tetradecanoate transport via vectoral Co-A coupling), encoded by k141_37_33 or k141_3_36 or k141_84_73 or k141_91_59. MetaNetX MNXR99147.
- H2O + Tetradecanoyl-CoA (n-C14:0CoA) -> CoA + H+ + Tetradecanoate (n-C14:0) in the cytosol. Fatty-acid-CoA thioesterase (tetradecanoate) (EC 3.1.2.2), no gene assigned. MetaNetX MNXR99129.
- ATP [cytosol] + CoA [cytosol] + H+ [periplasm] + Tetradecenoate (n-C14:1) [periplasm] -> AMP [cytosol] + H+ [cytosol] + Diphosphate [cytosol] + Tetradecenoyl-CoA (n-C14:1CoA) [cytosol]. Fatty-acid-CoA ligase (tetradecenoate transport via vectoral Co-A coupling), encoded by k141_37_33 or k141_3_36 or k141_84_73 or k141_91_59. MetaNetX MNXR99149.
- H2O + Tetradecenoyl-CoA (n-C14:1CoA) -> CoA + H+ + Tetradecenoate (n-C14:1) in the cytosol. Fatty-acid-CoA thioesterase (tetradecenoate), no gene assigned. MetaNetX MNXR99130.
- ATP [cytosol] + CoA [cytosol] + H+ [periplasm] + Hexadecanoate (n-C16:0) [periplasm] -> AMP [cytosol] + H+ [cytosol] + Palmitoyl-CoA (n-C16:0CoA) [cytosol] + Diphosphate [cytosol]. Fatty-acid-CoA ligase (hexadecanoate transport via vectoral Co-A coupling), encoded by k141_37_33 or k141_3_36 or k141_84_73 or k141_91_59. Rhea 51716, 51717; MetaNetX MNXR99155.
- H2O + Palmitoyl-CoA (n-C16:0CoA) -> CoA + H+ + Hexadecanoate (n-C16:0) in the cytosol. Fatty-acid-CoA thioesterase (hexadecanoate) (EC 3.1.2.2, 3.1.2.22), no gene assigned. Rhea 16645, 16646; KEGG R01274; MetaNetX MNXR99131.
- ATP [cytosol] + CoA [cytosol] + H+ [periplasm] + Hexadecenoate (n-C16:1) [periplasm] -> AMP [cytosol] + H+ [cytosol] + Hexadecenoyl-CoA (n-C16:1CoA) [cytosol] + Diphosphate [cytosol]. Fatty-acid-CoA ligase (hexadecenoate transport via vectoral Co-A coupling), encoded by k141_37_33 or k141_3_36 or k141_84_73 or k141_91_59. MetaNetX MNXR99158.
- H2O + Hexadecenoyl-CoA (n-C16:1CoA) -> CoA + H+ + Hexadecenoate (n-C16:1) in the cytosol. Fatty-acid-CoA thioesterase (hexadecenoate), no gene assigned. MetaNetX MNXR99132.
- ATP [cytosol] + CoA [cytosol] + H+ [periplasm] + Octadecanoate (n-C18:0) [periplasm] -> AMP [cytosol] + H+ [cytosol] + Diphosphate [cytosol] + Stearoyl-CoA (n-C18:0CoA) [cytosol]. Fatty-acid-CoA ligase (octadecanoate transport via vectoral Co-A coupling), encoded by k141_37_33 or k141_3_36 or k141_84_73 or k141_91_59. Rhea 51720, 51721; MetaNetX MNXR99167.
- H2O + Stearoyl-CoA (n-C18:0CoA) -> CoA + H+ + Octadecanoate (n-C18:0) in the cytosol. Fatty-acid-CoA thioesterase (octadecanoate) (EC 3.1.2.2), no gene assigned. Rhea 30139, 30140; KEGG R08174; MetaNetX MNXR99133.
- ATP [cytosol] + CoA [cytosol] + H+ [periplasm] + Octadecenoate (n-C18:1) [periplasm] -> AMP [cytosol] + H+ [cytosol] + Octadecenoyl-CoA (n-C18:1CoA) [cytosol] + Diphosphate [cytosol]. Fatty-acid-CoA ligase (octadecenoate transport via vectoral Co-A coupling), encoded by k141_37_33 or k141_3_36 or k141_84_73 or k141_91_59. MetaNetX MNXR99173.
- H2O + Octadecenoyl-CoA (n-C18:1CoA) -> CoA + H+ + Octadecenoate (n-C18:1) in the cytosol. Fatty-acid-CoA thioesterase (octadecenoate), no gene assigned. MetaNetX MNXR99134.
- ATP [cytosol] + CoA [cytosol] + H+ [periplasm] + Hexanoate (n-C6:0) [periplasm] -> AMP [cytosol] + H+ [cytosol] + Hexanoyl-CoA (n-C6:0CoA) [cytosol] + Diphosphate [cytosol]. Fatty-acid-CoA ligase (hexanoate transport via vectoral Co-A coupling), encoded by k141_37_33 or k141_3_36 or k141_84_73 or k141_91_59. MetaNetX MNXR99204.
- H2O + Hexanoyl-CoA (n-C6:0CoA) -> CoA + H+ + Hexanoate (n-C6:0) in the cytosol. Fatty-acid-CoA thioesterase (hexanoate), no gene assigned. MetaNetX MNXR99139.
- ATP [cytosol] + CoA [cytosol] + H+ [periplasm] + Octanoate (n-C8:0) [periplasm] -> AMP [cytosol] + H+ [cytosol] + Octanoyl-CoA (n-C8:0CoA) [cytosol] + Diphosphate [cytosol]. Fatty-acid-CoA ligase (octanoate transport via vectoral Co-A coupling), encoded by k141_37_33 or k141_3_36 or k141_84_73 or k141_91_59. Rhea 51824, 51825; MetaNetX MNXR99206.
- H2O + Octanoyl-CoA (n-C8:0CoA) -> CoA + H+ + Octanoate (n-C8:0) in the cytosol. Fatty-acid-CoA thioesterase (octanoate), no gene assigned. Rhea 30143, 30144; MetaNetX MNXR99140.
- Acetyl-CoA + D-Glucosamine 1-phosphate -> N-Acetyl-D-glucosamine 1-phosphate + CoA + H+ in the cytosol. Glucosamine-1-phosphate N-acetyltransferase (EC 2.3.1.157, 2.3.1.4), encoded by k141_44_7. MetaNetX MNXR99841.
- N-Acetyl-D-glucosamine 1-phosphate + H+ + UTP -> Diphosphate + UDP-N-acetyl-D-glucosamine in the cytosol. UDP-N-acetylglucosamine diphosphorylase (EC 2.7.7.23), encoded by k141_44_7. MetaNetX MNXR105033.
- Phosphoenolpyruvate + UDP-N-acetyl-D-glucosamine -> Phosphate + UDP-N-acetyl-3-O-(1-carboxyvinyl)-D-glucosamine in the cytosol. UDP-N-acetylglucosamine 1-carboxyvinyltransferase (EC 2.5.1.7), encoded by k141_49_213. Rhea 18681, 18682; KEGG R00660; MetaNetX MNXR105032.
- H+ + NADPH + UDP-N-acetyl-3-O-(1-carboxyvinyl)-D-glucosamine -> NADP+ + UDP-N-acetylmuramate in the cytosol. UDP-N-acetylenolpyruvoylglucosamine reductase (EC 1.3.1.98), encoded by k141_86_38. Rhea 12248, 12249; KEGG R03192; MetaNetX MNXR141027.
- L-Alanine + ATP + UDP-N-acetylmuramate -> ADP + H+ + Phosphate + UDP-N-acetylmuramoyl-L-alanine in the cytosol. UDP-N-acetylmuramoyl-L-alanine synthetase (EC 6.3.2.8), encoded by k141_69_27. Rhea 23372, 23373; KEGG R03193; MetaNetX MNXR141024.
- ATP + D-Glutamate + UDP-N-acetylmuramoyl-L-alanine -> ADP + H+ + Phosphate + UDP-N-acetylmuramoyl-L-alanyl-D-glutamate in the cytosol. UDP-N-acetylmuramoyl-L-alanyl-D-glutamate synthetase (EC 6.3.2.9), encoded by k141_52_78. Rhea 16429, 16430; KEGG R02783; MetaNetX MNXR105038.
- Meso-2,6-Diaminoheptanedioate + ATP + UDP-N-acetylmuramoyl-L-alanyl-D-glutamate -> ADP + H+ + Phosphate + UDP-N-acetylmuramoyl-L-alanyl-D-gamma-glutamyl-meso-2,6-diaminopimelate in the cytosol. UDP-N-acetylmuramoyl-L-alanyl-D-glutamyl-meso-2,6-diaminopimelate synthetase (EC 6.3.2.13), encoded by k141_52_80. MetaNetX MNXR105013.
- D-Glucose 1-phosphate + H+ + UTP -> Diphosphate + UDPglucose in the cytosol. UTP-glucose-1-phosphate uridylyltransferase (irreversible) (EC 2.7.7.64, 2.7.7.9), encoded by k141_62_1. Rhea 19889, 19890; KEGG R00289; MetaNetX MNXR143121.
- D-Fructose 6-phosphate + L-Glutamine -> D-Glucosamine 6-phosphate + L-Glutamate in the cytosol. Glutamine-fructose-6-phosphate transaminase (EC 2.6.1.16), encoded by k141_84_18. MetaNetX MNXR100107.
- D-Glucosamine 1-phosphate <-> D-Glucosamine 6-phosphate in the cytosol. Phosphoglucosamine mutase (EC 5.4.2.10), encoded by k141_35_20 or k141_84_22. Rhea 23424, 23425; KEGG R02060; MetaNetX MNXR102526.
- D-Glutamate <-> L-Glutamate in the cytosol. Glutamate racemase (EC 5.1.1.3), encoded by k141_45_69. Rhea 12813, 12814; KEGG R00260; MetaNetX MNXR100288.
- GDP + H+ + D-Mannose 1-phosphate -> GDP-D-mannose + Phosphate in the cytosol. Mannose-1-phosphate guanylyltransferase (GDP) (EC 2.7.7.22), encoded by k141_41_12 or k141_62_1. Rhea 12905, 12906; KEGG R00883; MetaNetX MNXR101376.
- H2O + 1D-myo-Inositol 1-phosphate -> Myo-Inositol + Phosphate in the cytosol. Myo-inositol 1-phosphatase (EC 3.1.3.25), encoded by k141_39_55 or k141_84_19. Rhea 27670, 27671; KEGG R01185; MetaNetX MNXR101570.
- H2O + Undecaprenyl diphosphate -> H+ + Phosphate + Undecaprenyl phosphate in the cytosol. Undecaprenyl-diphosphatase, encoded by k141_69_13 or k141_76_94. Rhea 17069, 17070; MetaNetX MNXR105042.
- H2O + Undecaprenyl diphosphate -> H+ + Phosphate + Undecaprenyl phosphate in the extracellular space. Undecaprenyl-diphosphatase (periplasm), encoded by k141_69_13. Rhea 17069, 17070; MetaNetX MNXR105042.

Genes: k141_54_10, k141_37_33, k141_38_9, k141_76_34, k141_84_164, k141_46_20, k141_3_36, k141_84_73, k141_91_59, k141_44_7, k141_62_1, k141_84_18, k141_45_69, k141_41_12, k141_39_55, k141_84_19, k141_52_79, k141_35_20, k141_84_22, k141_52_80, k141_49_213, k141_69_28, k141_52_78, k141_69_27, k141_86_38, k141_69_13, k141_76_94, k141_41_14

Subsystem: Cell Envelope Biosynthesis